Pathway: Carbon metabolism - Nitrobacter winogradskyi
KEGG pathway nwi01200
Organism: Nitrobacter winogradskyi (Prokaryotes > Bacteria > Alphaproteobacteria > Nitrobacter)
The steps and any description are KEGG's general ones. This genome's genes are matched to them by orthology.
Only part of this genome's gene assignments is listed here.
Class: Pathway map

Carbon metabolism is the most basic aspect of life. This map presents an overall view of central carbon metabolism, where the number of carbons is shown for each compound denoted by a circle, excluding a cofactor (CoA, CoM, THF, or THMPT) that is replaced by an asterisk. The map contains carbon utilization pathways of glycolysis (map00010), pentose phosphate pathway (map00030), and citrate cycle (map00020), and six known carbon fixation pathways (map00710 and map00720) as well as some pathways of methane metabolism (map00680). The six carbon fixation pathways are: (1) reductive pentose phosphate cycle (Calvin cycle) in plants and cyanobacteria that perform oxygenic photosynthesis, (2) reductive citrate cycle in photosynthetic green sulfur bacteria and some chemolithoautotrophs, (3) 3-hydroxypropionate bi-cycle in photosynthetic green nonsulfur bacteria, two variants of 4-hydroxybutyrate pathways in Crenarchaeota called (4) hydroxypropionate-hydroxybutyrate cycle and (5) dicarboxylate-hydroxybutyrate cycle, and (6) reductive acetyl-CoA pathway in methanogenic bacteria.

Reductive pentose phosphate cycle (Calvin cycle) (module M00165, complete in this genome)
1. CO2 + D-Ribulose 1,5-bisphosphate => 3-Phospho-D-glycerate. D-Ribulose 1,5-bisphosphate + CO2 + H2O <=> 2 3-Phospho-D-glycerate (R00024, EC 4.1.1.39). Catalysed by ribulose-bisphosphate carboxylase large chain: Nwi_1987, Nwi_2929; ribulose-bisphosphate carboxylase small chain: Nwi_1986, Nwi_2928.
2. 3-Phospho-D-glycerate <=> 3-Phospho-D-glyceroyl phosphate. ATP + 3-Phospho-D-glycerate <=> ADP + 3-Phospho-D-glyceroyl phosphate (R01512, EC 2.7.2.3). Catalysed by phosphoglycerate kinase: Nwi_2736.
3. 3-Phospho-D-glyceroyl phosphate <=> D-Glyceraldehyde 3-phosphate. D-Glyceraldehyde 3-phosphate + Orthophosphate + NAD+ <=> 3-Phospho-D-glyceroyl phosphate + NADH + H+ (R01061, EC 1.2.1.12). Catalysed by glyceraldehyde 3-phosphate dehydrogenase (phosphorylating): Nwi_2735.
4. D-Glyceraldehyde 3-phosphate <=> Glycerone phosphate (R01015, EC 5.3.1.1). Catalysed by triosephosphate isomerase (TIM): Nwi_1835.
5. D-Glyceraldehyde 3-phosphate + Glycerone phosphate <=> D-Fructose 1,6-bisphosphate. D-Fructose 1,6-bisphosphate <=> Glycerone phosphate + D-Glyceraldehyde 3-phosphate (R01068, EC 4.1.2.13). Catalysed by fructose-bisphosphate aldolase, class I: Nwi_2737; fructose-bisphosphate aldolase, class II: Nwi_2692.
6. D-Fructose 1,6-bisphosphate => D-Fructose 6-phosphate. D-Fructose 1,6-bisphosphate + H2O <=> D-Fructose 6-phosphate + Orthophosphate (R00762, EC 3.1.3.11). Catalysed by fructose-1,6-bisphosphatase I: Nwi_2694; fructose-1,6-bisphosphatase II / sedoheptulose-1,7-bisphosphatase: Nwi_1646.
7. D-Fructose 6-phosphate + D-Glyceraldehyde 3-phosphate <=> D-Erythrose 4-phosphate + D-Xylulose 5-phosphate (R01067, EC 2.2.1.1). Catalysed by transketolase: Nwi_2734.
8. D-Erythrose 4-phosphate + Glycerone phosphate => Sedoheptulose 1,7-bisphosphate. Sedoheptulose 1,7-bisphosphate <=> Glycerone phosphate + D-Erythrose 4-phosphate (R01829, EC 4.1.2.13). Catalysed by fructose-bisphosphate aldolase, class I: Nwi_2737; fructose-bisphosphate aldolase, class II: Nwi_2692.
9. From the product of step 7: D-Erythrose 4-phosphate + D-Fructose 6-phosphate <=> Sedoheptulose 7-phosphate + D-Glyceraldehyde 3-phosphate. Sedoheptulose 7-phosphate + D-Glyceraldehyde 3-phosphate <=> D-Erythrose 4-phosphate + D-Fructose 6-phosphate (R08575, EC 2.2.1.2). Catalysed by transaldolase / glucose-6-phosphate isomerase: Nwi_2641.
10. From the product of step 8: Sedoheptulose 1,7-bisphosphate => Sedoheptulose 7-phosphate. Sedoheptulose 1,7-bisphosphate + H2O <=> Sedoheptulose 7-phosphate + Orthophosphate (R01845, EC 3.1.3.11, 3.1.3.37). Catalysed by fructose-1,6-bisphosphatase II / sedoheptulose-1,7-bisphosphatase: Nwi_1646.
11. Sedoheptulose 7-phosphate + D-Glyceraldehyde 3-phosphate <=> D-Ribose 5-phosphate + D-Xylulose 5-phosphate (R01641, EC 2.2.1.1). Catalysed by transketolase: Nwi_2734.
12. D-Ribose 5-phosphate <=> D-Ribulose 5-phosphate (R01056, EC 5.3.1.6). Catalysed by ribose 5-phosphate isomerase A: Nwi_1221.
13. From the product of step 11: D-Xylulose 5-phosphate <=> D-Ribulose 5-phosphate. D-Ribulose 5-phosphate <=> D-Xylulose 5-phosphate (R01529, EC 5.1.3.1). Catalysed by ribulose-phosphate 3-epimerase: Nwi_2218.
14. D-Ribulose 5-phosphate => D-Ribulose 1,5-bisphosphate. ATP + D-Ribulose 5-phosphate <=> ADP + D-Ribulose 1,5-bisphosphate (R01523, EC 2.7.1.19). Catalysed by phosphoribulokinase: Nwi_2693.

Pentose phosphate pathway (Pentose phosphate cycle) (module M00004, complete in this genome)
1. beta-D-Glucose 6-phosphate => D-Glucono-1,5-lactone 6-phosphate. beta-D-Glucose 6-phosphate + NADP+ <=> D-Glucono-1,5-lactone 6-phosphate + NADPH + H+ (R02736, EC 1.1.1.363, 1.1.1.49). Catalysed by glucose-6-phosphate 1-dehydrogenase: Nwi_2643. Alternatively: beta-D-Glucose 6-phosphate + NAD+ <=> D-Glucono-1,5-lactone 6-phosphate + NADH + H+ (R10907, EC 1.1.1.363). Catalysed by glucose-6-phosphate 1-dehydrogenase: Nwi_2643.
2. D-Glucono-1,5-lactone 6-phosphate => 6-Phospho-D-gluconate. D-Glucono-1,5-lactone 6-phosphate + H2O <=> 6-Phospho-D-gluconate (R02035, EC 3.1.1.31). Catalysed by 6-phosphogluconolactonase: Nwi_2644.
3. 6-Phospho-D-gluconate => D-Ribulose 5-phosphate. 6-Phospho-D-gluconate + NADP+ <=> D-Ribulose 5-phosphate + CO2 + NADPH + H+ (R01528, EC 1.1.1.44). Catalysed by 6-phosphogluconate dehydrogenase: Nwi_2642. Alternatively: 6-Phospho-D-gluconate + NAD+ <=> D-Ribulose 5-phosphate + CO2 + NADH + H+ (R10221, EC 1.1.1.343). Catalysed by 6-phosphogluconate dehydrogenase: Nwi_2642.
4. D-Ribulose 5-phosphate <=> D-Xylulose 5-phosphate. Reaction R01529 (Nwi_2218), as in step 13 of module M00165.
5. From the product of step 3: D-Ribulose 5-phosphate <=> D-Ribose 5-phosphate. Reaction R01056 (Nwi_1221), as in step 12 of module M00165.
6. D-Ribose 5-phosphate + D-Xylulose 5-phosphate <=> Sedoheptulose 7-phosphate + D-Glyceraldehyde 3-phosphate. Reaction R01641 (Nwi_2734), as in step 11 of module M00165.
7. Sedoheptulose 7-phosphate + D-Glyceraldehyde 3-phosphate <=> D-Erythrose 4-phosphate + D-Fructose 6-phosphate. Reaction R08575 (Nwi_2641), as in step 9 of module M00165.
8. D-Erythrose 4-phosphate + D-Xylulose 5-phosphate <=> D-Fructose 6-phosphate + D-Glyceraldehyde 3-phosphate. Reaction R01067 (Nwi_2734), as in step 7 of module M00165.
9. D-Fructose 6-phosphate <=> alpha-D-Glucose 6-phosphate. alpha-D-Glucose 6-phosphate <=> D-Fructose 6-phosphate (R13199, EC 5.3.1.9). Catalysed by transaldolase / glucose-6-phosphate isomerase: Nwi_2641.
10. alpha-D-Glucose 6-phosphate <=> beta-D-Glucose 6-phosphate (R02739, EC 5.3.1.9). Catalysed by transaldolase / glucose-6-phosphate isomerase: Nwi_2641.

Citrate cycle (TCA cycle, Krebs cycle) (module M00009, complete in this genome)
1. Acetyl-CoA + Oxaloacetate <=> Citrate. Citrate + CoA <=> Acetyl-CoA + H2O + Oxaloacetate (R00351, EC 2.3.3.1). Catalysed by citrate synthase: Nwi_1845.
2. Citrate => Isocitrate. Citrate <=> cis-Aconitate + H2O (R01325, EC 4.2.1.3). Catalysed by aconitate hydratase: Nwi_0323. Then: Isocitrate <=> cis-Aconitate + H2O (R01900, EC 4.2.1.3). Catalysed by aconitate hydratase: Nwi_0323. Alternatively: Citrate <=> Isocitrate (R01324, EC 4.2.1.3). Catalysed by aconitate hydratase: Nwi_0323.
3. Isocitrate => 2-Oxoglutarate. Isocitrate + NADP+ <=> Oxalosuccinate + NADPH + H+ (R01899, EC 1.1.1.42). Catalysed by isocitrate dehydrogenase: Nwi_1294. Then: Oxalosuccinate <=> 2-Oxoglutarate + CO2 (R00268, EC 1.1.1.42). Catalysed by isocitrate dehydrogenase: Nwi_1294. Alternatively: Isocitrate + NADP+ <=> 2-Oxoglutarate + CO2 + NADPH + H+ (R00267, EC 1.1.1.42). Catalysed by isocitrate dehydrogenase: Nwi_1294.
4. 2-Oxoglutarate + Enzyme N6-(lipoyl)lysine => [Dihydrolipoyllysine-residue succinyltransferase] S-succinyldihydrolipoyllysine. 2-Oxoglutarate + Thiamin diphosphate <=> 3-Carboxy-1-hydroxypropyl-ThPP + CO2 (R00621, EC 1.2.4.2). Catalysed by 2-oxoglutarate dehydrogenase E1 component: Nwi_0422. Then: 3-Carboxy-1-hydroxypropyl-ThPP + Enzyme N6-(lipoyl)lysine <=> [Dihydrolipoyllysine-residue succinyltransferase] S-succinyldihydrolipoyllysine + Thiamin diphosphate (R03316, EC 1.2.4.2). Catalysed by 2-oxoglutarate dehydrogenase E1 component: Nwi_0422. Alternatively: 2-Oxoglutarate + Enzyme N6-(lipoyl)lysine <=> [Dihydrolipoyllysine-residue succinyltransferase] S-succinyldihydrolipoyllysine + CO2 (R01700, EC 1.2.4.2). Catalysed by 2-oxoglutarate dehydrogenase E1 component: Nwi_0422.
5. [Dihydrolipoyllysine-residue succinyltransferase] S-succinyldihydrolipoyllysine => Succinyl-CoA + Enzyme N6-(dihydrolipoyl)lysine. Succinyl-CoA + Enzyme N6-(dihydrolipoyl)lysine <=> CoA + [Dihydrolipoyllysine-residue succinyltransferase] S-succinyldihydrolipoyllysine (R02570, EC 2.3.1.61). Catalysed by 2-oxoglutarate dehydrogenase E2 component (dihydrolipoamide succinyltransferase): Nwi_0423.
6. Enzyme N6-(dihydrolipoyl)lysine => Enzyme N6-(lipoyl)lysine. Enzyme N6-(dihydrolipoyl)lysine + NAD+ <=> Enzyme N6-(lipoyl)lysine + NADH + H+ (R07618, EC 1.8.1.4). Catalysed by dihydrolipoyl dehydrogenase: Nwi_0425, Nwi_1813.
7. Succinyl-CoA <=> Succinate. ATP + Succinate + CoA <=> ADP + Orthophosphate + Succinyl-CoA (R00405, EC 6.2.1.5). Catalysed by succinyl-CoA synthetase alpha subunit: Nwi_0421; succinyl-CoA synthetase beta subunit: Nwi_0420.
8. Succinate <=> Fumarate. Quinone + Succinate <=> Hydroquinone + Fumarate (R02164, EC 1.3.5.1). Catalysed by succinate dehydrogenase flavoprotein subunit: Nwi_2800; succinate dehydrogenase iron-sulfur subunit: Nwi_2801; succinate dehydrogenase cytochrome b subunit: Nwi_2798; succinate dehydrogenase membrane anchor subunit: Nwi_2799.
9. Fumarate <=> (S)-Malate. (S)-Malate <=> Fumarate + H2O (R01082, EC 4.2.1.2). Catalysed by fumarate hydratase, class II: Nwi_2353.
10. (S)-Malate <=> Oxaloacetate. (S)-Malate + NAD+ <=> Oxaloacetate + NADH + H+ (R00342, EC 1.1.1.37). Catalysed by malate dehydrogenase: Nwi_0419.

Glycolysis, core module involving three-carbon compounds (module M00002, complete in this genome)
1. Glycerone phosphate <=> D-Glyceraldehyde 3-phosphate. Reaction R01015 (Nwi_1835), as in step 4 of module M00165.
2. D-Glyceraldehyde 3-phosphate <=> 3-Phospho-D-glyceroyl phosphate. Reaction R01061 (Nwi_2735), as in step 3 of module M00165.
3. 3-Phospho-D-glyceroyl phosphate <=> 3-Phospho-D-glycerate. Reaction R01512 (Nwi_2736), as in step 2 of module M00165.
4. 3-Phospho-D-glycerate <=> 2-Phospho-D-glycerate. 2-Phospho-D-glycerate <=> 3-Phospho-D-glycerate (R01518, EC 5.4.2.11). Catalysed by 2,3-bisphosphoglycerate-dependent phosphoglycerate mutase: Nwi_0202.
5. 2-Phospho-D-glycerate <=> Phosphoenolpyruvate. 2-Phospho-D-glycerate <=> Phosphoenolpyruvate + H2O (R00658, EC 4.2.1.11). Catalysed by enolase 1/2/3: Nwi_1827.
6. Phosphoenolpyruvate => Pyruvate. ATP + Pyruvate <=> ADP + Phosphoenolpyruvate (R00200, EC 2.7.1.40). Catalysed by pyruvate kinase: Nwi_0986.

Glyoxylate cycle (module M00012, complete in this genome)
1. Acetyl-CoA + Oxaloacetate <=> Citrate. Reaction R00351 (Nwi_1845), as in step 1 of module M00009.
2. Citrate => cis-Aconitate. Reaction R01325 (Nwi_0323), as in step 2 of module M00009.
3. cis-Aconitate => Isocitrate. Reaction R01900 (Nwi_0323), as in step 2 of module M00009.
4. Isocitrate => Glyoxylate. Isocitrate <=> Succinate + Glyoxylate (R00479, EC 4.1.3.1). Catalysed by isocitrate/methylisocitrate lyase: Nwi_2985.
5. Acetyl-CoA + Glyoxylate <=> (S)-Malate. (S)-Malate + CoA <=> Acetyl-CoA + H2O + Glyoxylate (R00472, EC 2.3.3.9). Catalysed by malate synthase: Nwi_2765.
6. (S)-Malate <=> Oxaloacetate. Reaction R00342 (Nwi_0419), as in step 10 of module M00009.

Glycine cleavage system (module M00621, complete in this genome)
1. Glycine + Lipoylprotein <=> [Protein]-S8-aminomethyldihydrolipoyllysine + CO2 (R03425, EC 1.4.4.2). Catalysed by glycine cleavage system P protein (glycine dehydrogenase): Nwi_1284.
2. [Protein]-S8-aminomethyldihydrolipoyllysine + Tetrahydrofolate <=> Dihydrolipoylprotein + 5,10-Methylenetetrahydrofolate + Ammonia (R04125, EC 2.1.2.10). Catalysed by glycine cleavage system T protein (aminomethyltransferase): Nwi_1286.
3. Dihydrolipoylprotein => Lipoylprotein. Dihydrolipoylprotein + NAD+ <=> Lipoylprotein + NADH + H+ (R03815, EC 1.8.1.4). Catalysed by dihydrolipoyl dehydrogenase: Nwi_0425, Nwi_1813.
4. From the substrate of step 2: Glycine + Tetrahydrofolate => Ammonia + 5,10-Methylenetetrahydrofolate. Glycine + Tetrahydrofolate + NAD+ <=> 5,10-Methylenetetrahydrofolate + Ammonia + CO2 + NADH + H+ (R01221, EC 1.4.1.27). Catalysed by glycine cleavage system P protein (glycine dehydrogenase): Nwi_1284; dihydrolipoyl dehydrogenase: Nwi_0425, Nwi_1813; glycine cleavage system T protein (aminomethyltransferase): Nwi_1286; glycine cleavage system H protein: Nwi_1285.

Serine biosynthesis, glycerate-3P => serine (module M00020, complete in this genome)
1. 3-Phospho-D-glycerate => 3-Phosphonooxypyruvate. 3-Phospho-D-glycerate + NAD+ <=> 3-Phosphonooxypyruvate + NADH + H+ (R01513, EC 1.1.1.95). Catalysed by D-3-phosphoglycerate dehydrogenase / 2-oxoglutarate reductase: Nwi_2968.
2. 3-Phosphonooxypyruvate => O-Phospho-L-serine. O-Phospho-L-serine + 2-Oxoglutarate <=> 3-Phosphonooxypyruvate + L-Glutamate (R04173, EC 2.6.1.52). Catalysed by phosphoserine aminotransferase: Nwi_2969.
3. O-Phospho-L-serine => L-Serine. O-Phospho-L-serine + H2O <=> L-Serine + Orthophosphate (R00582, EC 3.1.3.3). Catalysed by phosphoserine phosphatase: Nwi_2345.

Propanoyl-CoA metabolism, propanoyl-CoA => succinyl-CoA (module M00741, complete in this genome)
1. Propanoyl-CoA => (S)-Methylmalonyl-CoA. ATP + Propanoyl-CoA + HCO3- <=> ADP + Orthophosphate + (S)-Methylmalonyl-CoA (R01859, EC 6.4.1.3). Catalysed by propionyl-CoA carboxylase alpha subunit: Nwi_1736; propionyl-CoA carboxylase beta subunit: Nwi_1401.
2. (S)-Methylmalonyl-CoA => (R)-Methylmalonyl-CoA. (R)-Methylmalonyl-CoA <=> (S)-Methylmalonyl-CoA (R02765, EC 5.1.99.1). Catalysed by methylmalonyl-CoA/ethylmalonyl-CoA epimerase: Nwi_1871.
3. (R)-Methylmalonyl-CoA <=> Succinyl-CoA (R00833, EC 5.4.99.2). Catalysed by methylmalonyl-CoA mutase: Nwi_2236, Nwi_2238.

Cysteine biosynthesis, serine => cysteine (module M00021, complete in this genome)
1. L-Serine => O-Acetyl-L-serine. L-Serine + Acetyl-CoA <=> O-Acetyl-L-serine + CoA (R00586, EC 2.3.1.30). Catalysed by serine O-acetyltransferase: Nwi_2176, Nwi_2389.
2. O-Acetyl-L-serine + Hydrogen sulfide => L-Cysteine. O-Acetyl-L-serine + Hydrogen sulfide <=> L-Cysteine + Acetate (R00897, EC 2.5.1.47). Catalysed by cysteine synthase: Nwi_1525, Nwi_1794.

CAM (Crassulacean acid metabolism), light (module M00169, complete in this genome)
1. (S)-Malate <=> Pyruvate + CO2. (S)-Malate + NADP+ <=> Pyruvate + CO2 + NADPH + H+ (R00216, EC 1.1.1.40). Catalysed by malate dehydrogenase (oxaloacetate-decarboxylating)(NADP+): Nwi_1587.
2. Pyruvate => Phosphoenolpyruvate. ATP + Pyruvate + Orthophosphate <=> AMP + Phosphoenolpyruvate + Diphosphate (R00206, EC 2.7.9.1). Catalysed by pyruvate, orthophosphate dikinase: Nwi_2709.

Glycolysis (Embden-Meyerhof pathway), glucose => pyruvate (module M00001, partly present)
1. alpha-D-Glucose => alpha-D-Glucose 6-phosphate. ATP + alpha-D-Glucose <=> ADP + alpha-D-Glucose 6-phosphate (R01786, EC 2.7.1.2). Catalysed by glucokinase: Nwi_1025. Alternatively: Polyphosphate + alpha-D-Glucose <=> Polyphosphate + alpha-D-Glucose 6-phosphate (R02189, EC 2.7.1.63). Catalysed by polyphosphate glucokinase: Nwi_1575.
2. alpha-D-Glucose 6-phosphate <=> D-Fructose 6-phosphate. Reaction R13199 (Nwi_2641), as in step 9 of module M00004.
3. D-Fructose 6-phosphate => D-Fructose 1,6-bisphosphate. Reaction R00756 or R05805.
4. D-Fructose 1,6-bisphosphate <=> Glycerone phosphate + D-Glyceraldehyde 3-phosphate. Reaction R01068 (Nwi_2737, Nwi_2692), as in step 5 of module M00165.
5. Glycerone phosphate <=> D-Glyceraldehyde 3-phosphate. Reaction R01015 (Nwi_1835), as in step 4 of module M00165.
6. D-Glyceraldehyde 3-phosphate <=> 3-Phospho-D-glyceroyl phosphate. Reaction R01061 (Nwi_2735), as in step 3 of module M00165.
7. 3-Phospho-D-glyceroyl phosphate <=> 3-Phospho-D-glycerate. Reaction R01512 (Nwi_2736), as in step 2 of module M00165.
8. 3-Phospho-D-glycerate <=> 2-Phospho-D-glycerate. Reaction R01518 (Nwi_0202), as in step 4 of module M00002.
9. 2-Phospho-D-glycerate <=> Phosphoenolpyruvate. Reaction R00658 (Nwi_1827), as in step 5 of module M00002.
10. Phosphoenolpyruvate => Pyruvate. Reaction R00200 (Nwi_0986), as in step 6 of module M00002.

Formaldehyde assimilation, serine pathway (module M00346, partly present)
1. Glycine => L-Serine. 5,10-Methylenetetrahydrofolate + Glycine + H2O <=> Tetrahydrofolate + L-Serine (R00945, EC 2.1.2.1). Catalysed by glycine hydroxymethyltransferase: Nwi_1727.
2. L-Serine => Hydroxypyruvate. L-Serine + Glyoxylate <=> Hydroxypyruvate + Glycine (R00588, EC 2.6.1.45). Catalysed by alanine-glyoxylate transaminase / serine-glyoxylate transaminase / serine-pyruvate transaminase: Nwi_2413.
3. Hydroxypyruvate => D-Glycerate. Reaction R01388.
4. D-Glycerate => 2-Phospho-D-glycerate. D-Glycerate + ATP <=> 2-Phospho-D-glycerate + ADP (R08572, EC 2.7.1.165). Catalysed by glycerate 2-kinase: Nwi_0566.
5. 2-Phospho-D-glycerate <=> Phosphoenolpyruvate. Reaction R00658 (Nwi_1827), as in step 5 of module M00002.
6. Phosphoenolpyruvate => Oxaloacetate. Orthophosphate + Oxaloacetate <=> H2O + Phosphoenolpyruvate + CO2 (R00345, EC 4.1.1.31). Catalysed by phosphoenolpyruvate carboxylase: Nwi_2278.
7. Oxaloacetate <=> (S)-Malate. Reaction R00342 (Nwi_0419), as in step 10 of module M00009.
8. (S)-Malate => L-Malyl-CoA. Reaction R01256.
9. L-Malyl-CoA <=> Glyoxylate. Reaction R00473.
10. Glyoxylate => Glycine. Reaction R00588 (Nwi_2413), as in step 2 of module M00346.

Photorespiration (module M00532, partly present)
1. D-Ribulose 1,5-bisphosphate => 2-Phosphoglycolate + 3-Phospho-D-glycerate. D-Ribulose 1,5-bisphosphate + Oxygen <=> 3-Phospho-D-glycerate + 2-Phosphoglycolate (R03140, EC 4.1.1.39). Catalysed by ribulose-bisphosphate carboxylase large chain: Nwi_1987, Nwi_2929; ribulose-bisphosphate carboxylase small chain: Nwi_1986, Nwi_2928.
2. 2-Phosphoglycolate => Glycolate. Reaction R01334.
3. Glycolate + Oxygen => Glyoxylate + Hydrogen peroxide. Reaction R00475.
4. Hydrogen peroxide => Oxygen. Reaction R00009.
5. From the product of step 3: Glyoxylate + L-Glutamate => 2-Oxoglutarate + Glycine. Glycine + 2-Oxoglutarate <=> Glyoxylate + L-Glutamate (R00372, EC 2.6.1.44). Catalysed by alanine-glyoxylate transaminase / serine-glyoxylate transaminase / serine-pyruvate transaminase: Nwi_2413.
- Alternative to step 5: Glyoxylate => Glycine. L-Alanine + Glyoxylate <=> Pyruvate + Glycine (R00369, EC 2.6.1.44). Catalysed by alanine-glyoxylate transaminase / serine-glyoxylate transaminase / serine-pyruvate transaminase: Nwi_2413.
6. Glycine => L-Serine. Reaction R00945 (Nwi_1727), as in step 1 of module M00346.
7. L-Serine + Glyoxylate => Hydroxypyruvate + Glycine. Reaction R00588 (Nwi_2413), as in step 2 of module M00346.
8. Hydroxypyruvate => D-Glycerate. Reaction R01388 or R01392.
9. D-Glycerate => 3-Phospho-D-glycerate. Reaction R01514.
10. From the product of step 7: Glycine => Ammonia. Reaction R01221 (Nwi_1284, Nwi_0425, Nwi_1813, Nwi_1286, Nwi_1285), as in step 4 of module M00621.

Further reactions
- Acetyl-CoA => Malonyl-CoA. ATP + Acetyl-CoA + HCO3- <=> ADP + Orthophosphate + Malonyl-CoA (R00742, EC 6.4.1.2). Catalysed by acetyl-CoA carboxylase, biotin carboxylase subunit: Nwi_1753; acetyl-CoA carboxylase carboxyl transferase subunit alpha: Nwi_0392; acetyl-CoA carboxylase carboxyl transferase subunit beta: Nwi_0053; acetyl-CoA carboxylase biotin carboxyl carrier protein: Nwi_1752.
- 3-Hydroxypropionyl-CoA => Propenoyl-CoA. 3-Hydroxypropionyl-CoA <=> Propenoyl-CoA + H2O (R03045, EC 4.2.1.17). Catalysed by 3-hydroxyacyl-CoA dehydrogenase / enoyl-CoA hydratase / 3-hydroxybutyryl-CoA epimerase: Nwi_2993.
- Crotonoyl-CoA <=> (S)-3-Hydroxybutanoyl-CoA. (S)-3-Hydroxybutanoyl-CoA <=> Crotonoyl-CoA + H2O (R03026, EC 4.2.1.17). Catalysed by 3-hydroxyacyl-CoA dehydrogenase / enoyl-CoA hydratase / 3-hydroxybutyryl-CoA epimerase: Nwi_2993.
- (S)-3-Hydroxybutanoyl-CoA <=> Acetoacetyl-CoA. (S)-3-Hydroxybutanoyl-CoA + NAD+ <=> Acetoacetyl-CoA + NADH + H+ (R01975, EC 1.1.1.35). Catalysed by 3-hydroxyacyl-CoA dehydrogenase / enoyl-CoA hydratase / 3-hydroxybutyryl-CoA epimerase: Nwi_2993.
- Acetoacetyl-CoA <=> Acetyl-CoA. 2 Acetyl-CoA <=> CoA + Acetoacetyl-CoA (R00238, EC 2.3.1.16, 2.3.1.9). Catalysed by acetyl-CoA C-acetyltransferase: Nwi_0279, Nwi_2160, Nwi_2994, Nwi_3060.
- Acetoacetyl-CoA <=> (R)-3-Hydroxybutanoyl-CoA. (R)-3-Hydroxybutanoyl-CoA + NADP+ <=> Acetoacetyl-CoA + NADPH + H+ (R01977, EC 1.1.1.36). Catalysed by acetoacetyl-CoA reductase: Nwi_3061.
- (2S)-Ethylmalonyl-CoA <=> (2R)-Ethylmalonyl-CoA (R09979, EC 5.1.99.1). Catalysed by methylmalonyl-CoA/ethylmalonyl-CoA epimerase: Nwi_1871.
- Acetate <=> Acetyl phosphate. ATP + Acetate <=> ADP + Acetyl phosphate (R00315, EC 2.7.2.1). Catalysed by acetate kinase: Nwi_1948.
- Acetate => Acetyl-CoA. ATP + Acetate + CoA <=> AMP + Diphosphate + Acetyl-CoA (R00235, EC 6.2.1.1). Catalysed by acetyl-CoA synthetase: Nwi_0467.
- 10-Formyltetrahydrofolate => 5,10-Methenyltetrahydrofolate. 5,10-Methenyltetrahydrofolate + H2O <=> 10-Formyltetrahydrofolate + H+ (R01655, EC 3.5.4.9). Catalysed by methylenetetrahydrofolate dehydrogenase (NADP+) / methenyltetrahydrofolate cyclohydrolase: Nwi_0480.
- 5,10-Methenyltetrahydrofolate => 5,10-Methylenetetrahydrofolate. 5,10-Methylenetetrahydrofolate + NADP+ <=> 5,10-Methenyltetrahydrofolate + NADPH (R01220, EC 1.5.1.5). Catalysed by methylenetetrahydrofolate dehydrogenase (NADP+) / methenyltetrahydrofolate cyclohydrolase: Nwi_0480.
- 5,10-Methylenetetrahydrofolate => 5-Methyltetrahydrofolate. 5-Methyltetrahydrofolate + NAD+ <=> 5,10-Methylenetetrahydrofolate + NADH + H+ (R07168, EC 1.5.1.54). Catalysed by methylenetetrahydrofolate reductase (NADH): Nwi_0284.
- 3-Oxopropanoate => Acetyl-CoA. 3-Oxopropanoate + CoA + NAD+ <=> Acetyl-CoA + CO2 + NADH + H+ (R00705, EC 1.2.1.18, 1.2.1.27). Catalysed by malonate-semialdehyde dehydrogenase (acetylating) / methylmalonate-semialdehyde dehydrogenase: Nwi_2159.
- 3-Oxopropanoate => Acetyl-CoA. 3-Oxopropanoate + CoA + NADP+ <=> Acetyl-CoA + CO2 + NADPH + H+ (R00706, EC 1.2.1.18). Catalysed by malonate-semialdehyde dehydrogenase (acetylating) / methylmalonate-semialdehyde dehydrogenase: Nwi_2159.
- Oxaloacetate => Phosphoenolpyruvate. ATP + Oxaloacetate <=> ADP + Phosphoenolpyruvate + CO2 (R00341, EC 4.1.1.49). Catalysed by phosphoenolpyruvate carboxykinase (ATP): Nwi_0350.
- D-Ribose 5-phosphate <=> 5-Phospho-alpha-D-ribose 1-diphosphate. ATP + D-Ribose 5-phosphate <=> AMP + 5-Phospho-alpha-D-ribose 1-diphosphate (R01049, EC 2.7.6.1). Catalysed by ribose-phosphate pyrophosphokinase: Nwi_2501.
- 2-Oxoglutarate <=> L-Glutamate. L-Glutamate + NADP+ + H2O <=> 2-Oxoglutarate + Ammonia + NADPH + H+ (R00248, EC 1.4.1.3). Catalysed by glutamate dehydrogenase (NAD(P)+): Nwi_2286.
- (Z)-But-2-ene-1,2,3-tricarboxylate <=> (2S,3R)-3-Hydroxybutane-1,2,3-tricarboxylate. (2S,3R)-3-Hydroxybutane-1,2,3-tricarboxylate <=> (Z)-But-2-ene-1,2,3-tricarboxylate + H2O (R04425, EC 4.2.1.99). Catalysed by aconitate hydratase A / 2-methylisocitrate dehydratase: Nwi_0323.
- Pyruvate => Acetyl-CoA. Pyruvate + CoA + NAD+ <=> Acetyl-CoA + CO2 + NADH + H+ (R00209, EC 1.2.1.104). Catalysed by pyruvate dehydrogenase E1 component subunit alpha: Nwi_1818; pyruvate dehydrogenase E1 component subunit beta: Nwi_1817; dihydrolipoyl dehydrogenase: Nwi_0425, Nwi_1813; pyruvate dehydrogenase E2 component (dihydrolipoyllysine-residue acetyltransferase): Nwi_1816.
- (S)-3-Hydroxybutanoyl-CoA <=> Acetoacetyl-CoA. (S)-3-Hydroxybutanoyl-CoA + NADP+ <=> Acetoacetyl-CoA + NADPH + H+ (R01976, EC 1.1.1.157). Catalysed by 3-hydroxybutyryl-CoA dehydrogenase: Nwi_0755.
- 2-Oxoglutarate => Succinyl-CoA. 2-Oxoglutarate + CoA + NAD+ <=> Succinyl-CoA + CO2 + NADH + H+ (R08549, EC 1.2.1.105). Catalysed by 2-oxoglutarate dehydrogenase E1 component: Nwi_0422; dihydrolipoyl dehydrogenase: Nwi_0425, Nwi_1813; 2-oxoglutarate dehydrogenase E2 component (dihydrolipoamide succinyltransferase): Nwi_0423.
- alpha-D-Glucose 6-phosphate <=> beta-D-Fructose 6-phosphate (R02740, EC 5.3.1.9). Catalysed by transaldolase / glucose-6-phosphate isomerase: Nwi_2641.
- L-Serine => Ammonia + Pyruvate. L-Serine <=> Pyruvate + Ammonia (R00220, EC 4.3.1.19). Catalysed by threonine dehydratase: Nwi_2254.
- D-Gluconic acid => 6-Phospho-D-gluconate. ATP + D-Gluconic acid <=> ADP + 6-Phospho-D-gluconate (R01737, EC 2.7.1.12). Catalysed by gluconokinase: Nwi_2645.
- Formaldehyde => Formate. S-(Hydroxymethyl)glutathione + NAD+ <=> S-Formylglutathione + NADH + H+ (R06983, EC 1.1.1.284). Catalysed by S-(hydroxymethyl)glutathione dehydrogenase / alcohol dehydrogenase: Nwi_1739.

Modules complete in this genome
- Serine biosynthesis, glycerate-3P => serine (M00020)
- Cysteine biosynthesis, serine => cysteine (M00021)
- Citrate cycle, first carbon oxidation, oxaloacetate => 2-oxoglutarate (M00010)
- Citrate cycle, second carbon oxidation, 2-oxoglutarate => oxaloacetate (M00011)
- Glyoxylate cycle (M00012)
- Glycolysis, core module involving three-carbon compounds (M00002)
- Pentose phosphate pathway (Pentose phosphate cycle) (M00004)
- PRPP biosynthesis, ribose-5P => PRPP (M00005)
- Pentose phosphate pathway, oxidative phase, glucose-6P => ribulose-5P (M00006)
- Pentose phosphate pathway, non-oxidative phase, fructose-6P => ribose-5P (M00007)
- Citrate cycle (TCA cycle, Krebs cycle) (M00009)
- Propanoyl-CoA metabolism, propanoyl-CoA => succinyl-CoA (M00741)
- Glycine cleavage system (M00621)
- CAM (Crassulacean acid metabolism), dark (M00168)
- Pyruvate oxidation, pyruvate => acetyl-CoA (M00307)
- Reductive pentose phosphate cycle (Calvin cycle) (M00165)
- CAM (Crassulacean acid metabolism), light (M00169)
